One subsystem of Rhizobium leguminosarum bv. viciae 3841 SEED model (ModelSEED/ProjectNotebooks), a genome-scale metabolic model of Rhizobium johnstonii 3841: 6 reactions and 7 genes.

- Acetyl-CoA + Hexanoyl-CoA <-> CoA + 3-Oxooctanoyl-CoA in the cytosol. Hexanoyl-CoA:acetyl-CoA C-acyltransferase (EC 2.3.1.16), encoded by (peg.4760) or (peg.6076) or (peg.633).
- Acetyl-CoA + Lauroyl-CoA <-> CoA + 3-Oxotetradecanoyl-CoA in the cytosol. Lauroyl-CoA:acetyl-CoA C-acyltransferase (EC 2.3.1.16), encoded by (peg.4760) or (peg.6076) or (peg.633).
- ATP + CoA + H+ + Palmitate -> PPi + AMP + Palmitoyl-CoA in the cytosol. Palmitate:CoA ligase (AMP-forming) (EC 6.2.1.3), encoded by (peg.1042) or (peg.537) or (peg.6075) or (peg.6202).
- Acetyl-CoA + Myristoyl-CoA <-> CoA + 3-Oxopalmitoyl-CoA in the cytosol. myristoyl-CoA:acetylCoA C-myristoyltransferase (EC 2.3.1.16), encoded by (peg.4760) or (peg.6076) or (peg.633).
- Acetyl-CoA + Decanoyl-CoA <-> CoA + 3-Oxododecanoyl-CoA in the cytosol. Decanoyl-CoA:acetyl-CoA C-acyltransferase (EC 2.3.1.16), encoded by (peg.4760) or (peg.6076) or (peg.633).
- Acetyl-CoA + Octanoyl-CoA <-> CoA + 3-Oxodecanoyl-CoA in the cytosol. Octanoyl-CoA:acetyl-CoA C-acyltransferase (EC 2.3.1.16), encoded by (peg.4760) or (peg.6076) or (peg.633).

Subsystem: n-Phenylalkanoic acid degradation